A KEGG organism pathway
Organism: Rhizobium sp. AB2/73 (Prokaryotes > Bacteria > Alphaproteobacteria > Rhizobium)
Derived from the reference map by orthology, which does not show that the pathway is active here.

## Reaction sequence 1
1. D-Fructose 6-phosphate => D-Glucosamine 6-phosphate. L-Glutamine + D-Fructose 6-phosphate <=> L-Glutamate + D-Glucosamine 6-phosphate (R00768, EC 2.6.1.16). Catalysed by glutamine---fructose-6-phosphate transaminase (isomerizing): glmS (I8E17_07285), I8E17_15905, I8E17_26500.
2. D-Glucosamine 6-phosphate => alpha-D-Glucosamine 1-phosphate. alpha-D-Glucosamine 1-phosphate <=> D-Glucosamine 6-phosphate (R02060, EC 5.4.2.10). Catalysed by phosphoglucosamine mutase: I8E17_12480.
3. alpha-D-Glucosamine 1-phosphate => N-Acetyl-alpha-D-glucosamine 1-phosphate. Acetyl-CoA + alpha-D-Glucosamine 1-phosphate <=> CoA + N-Acetyl-alpha-D-glucosamine 1-phosphate (R05332, EC 2.3.1.157). Catalysed by bifunctional UDP-N-acetylglucosamine pyrophosphorylase / glucosamine-1-phosphate N-acetyltransferase: glmU (I8E17_07280).
4. N-Acetyl-alpha-D-glucosamine 1-phosphate => UDP-N-acetyl-alpha-D-glucosamine. UTP + N-Acetyl-alpha-D-glucosamine 1-phosphate <=> Diphosphate + UDP-N-acetyl-alpha-D-glucosamine (R00416, EC 2.7.7.23). Catalysed by bifunctional UDP-N-acetylglucosamine pyrophosphorylase / glucosamine-1-phosphate N-acetyltransferase: glmU.
5. UDP-N-acetyl-alpha-D-glucosamine => UDP-N-acetyl-3-(1-carboxyvinyl)-D-glucosamine. Phosphoenolpyruvate + UDP-N-acetyl-alpha-D-glucosamine <=> UDP-N-acetyl-3-(1-carboxyvinyl)-D-glucosamine + Orthophosphate (R00660, EC 2.5.1.7). Catalysed by UDP-N-acetylglucosamine 1-carboxyvinyltransferase: murA (I8E17_13830), murA (I8E17_17715), murA (I8E17_21940).
6. UDP-N-acetyl-3-(1-carboxyvinyl)-D-glucosamine => UDP-N-acetylmuramate. UDP-N-acetylmuramate + NAD+ <=> UDP-N-acetyl-3-(1-carboxyvinyl)-D-glucosamine + NADH + H+ (R03191, EC 1.3.1.98). Catalysed by UDP-N-acetylmuramate dehydrogenase: murB (I8E17_09845). Alternatively: UDP-N-acetylmuramate + NADP+ <=> UDP-N-acetyl-3-(1-carboxyvinyl)-D-glucosamine + NADPH + H+ (R03192, EC 1.3.1.98). Catalysed by UDP-N-acetylmuramate dehydrogenase: murB.

## Reaction sequence 2
1. alpha-D-Glucose => alpha-D-Glucose 6-phosphate. ATP + alpha-D-Glucose <=> ADP + alpha-D-Glucose 6-phosphate (R01786, EC 2.7.1.2). Catalysed by glucokinase: I8E17_18120; glucokinase: I8E17_24145. Alternatively: Polyphosphate + alpha-D-Glucose <=> Polyphosphate + alpha-D-Glucose 6-phosphate (R02189, EC 2.7.1.63). Catalysed by polyphosphate glucokinase: I8E17_30705.
2. alpha-D-Glucose 6-phosphate => D-Glucose 1-phosphate. D-Glucose 1-phosphate <=> alpha-D-Glucose 6-phosphate (R00959, EC 5.4.2.2). Catalysed by phosphoglucomutase: I8E17_13220.
3. D-Glucose 1-phosphate => UDP-glucose. UTP + D-Glucose 1-phosphate <=> Diphosphate + UDP-glucose (R00289, EC 2.7.7.9). Catalysed by UTP--glucose-1-phosphate uridylyltransferase: galU (I8E17_13050), galU (I8E17_20445).

## Reaction sequence 3
1. D-Glucose 1-phosphate => dTDP-glucose. dTTP + D-Glucose 1-phosphate <=> Diphosphate + dTDP-glucose (R02328, EC 2.7.7.24). Catalysed by glucose-1-phosphate thymidylyltransferase: rfbA (I8E17_16460).
2. dTDP-glucose => dTDP-4-oxo-6-deoxy-D-glucose. dTDP-glucose <=> dTDP-4-oxo-6-deoxy-D-glucose + H2O (R06513, EC 4.2.1.46). Catalysed by dTDP-glucose 4,6-dehydratase: rfbB (I8E17_16470).
3. dTDP-4-oxo-6-deoxy-D-glucose <=> dTDP-4-dehydro-beta-L-rhamnose (R06514, EC 5.1.3.13). Catalysed by dTDP-4-dehydrorhamnose 3,5-epimerase: rfbC (I8E17_16455).
4. dTDP-4-dehydro-beta-L-rhamnose => dTDP-L-rhamnose. dTDP-L-rhamnose + NADP+ <=> dTDP-4-dehydro-beta-L-rhamnose + NADPH + H+ (R02777, EC 1.1.1.133). Catalysed by dTDP-4-dehydrorhamnose reductase: rfbD (I8E17_16465).

## Reaction sequence 4
1. UDP-glucose => UDP-glucuronate. UDP-glucose + H2O + 2 NAD+ <=> UDP-glucuronate + 2 NADH + 2 H+ (R00286, EC 1.1.1.22). Catalysed by UDPglucose 6-dehydrogenase: I8E17_11980, I8E17_28945.
2. UDP-glucuronate => UDP-D-xylose. UDP-glucuronate <=> UDP-D-xylose + CO2 (R01384, EC 4.1.1.35). Catalysed by UDP-glucuronate decarboxylase: I8E17_27485, I8E17_28425, I8E17_28930.
3. UDP-D-xylose <=> UDP-L-arabinose. UDP-L-arabinose <=> UDP-D-xylose (R01473, EC 5.1.3.5). Catalysed by UDP-arabinose 4-epimerase: galE (I8E17_28430), galE (I8E17_28935).

## Reaction sequence 5
1. UDP-N-acetyl-alpha-D-glucosamine => UDP-2-acetamido-4-dehydro-2,6-dideoxyglucose. UDP-N-acetyl-alpha-D-glucosamine <=> UDP-2-acetamido-4-dehydro-2,6-dideoxyglucose + H2O (R10266, EC 4.2.1.135). Catalysed by UDP-N-acetylglucosamine 4,6-dehydratase: I8E17_18525.
2. UDP-2-acetamido-4-dehydro-2,6-dideoxyglucose => UDP-2-acetamido-2,6-dideoxy-alpha-D-glucose. UDP-2-acetamido-4-dehydro-2,6-dideoxyglucose + NADPH + H+ <=> UDP-2-acetamido-2,6-dideoxy-alpha-D-glucose + NADP+ (R12556, EC 1.1.1.426). Catalysed by UDP-N-acetyl-alpha-D-quinovosamine dehydrogenase: I8E17_16235. Alternatively: UDP-2-acetamido-4-dehydro-2,6-dideoxyglucose + NADH + H+ <=> UDP-2-acetamido-2,6-dideoxy-alpha-D-glucose + NAD+ (R12760, EC 1.1.1.426). Catalysed by UDP-N-acetyl-alpha-D-quinovosamine dehydrogenase: I8E17_16235.

## Reaction sequence 6
1. D-Fructose 6-phosphate <=> D-Mannose 6-phosphate. D-Mannose 6-phosphate <=> D-Fructose 6-phosphate (R00772, EC 5.3.1.8). Catalysed by mannose-6-phosphate isomerase: I8E17_16450.
2. D-Mannose 6-phosphate <=> D-Mannose 1-phosphate (R01818, EC 5.4.2.8). Catalysed by phosphomannomutase: I8E17_18605.
3. D-Mannose 1-phosphate => GDP-mannose. GTP + D-Mannose 1-phosphate <=> Diphosphate + GDP-mannose (R00885, EC 2.7.7.13). Catalysed by mannose-1-phosphate guanylyltransferase: I8E17_13175.

## Reaction sequence 7
1. UDP-glucose <=> UDP-alpha-D-galactose (R00291, EC 5.1.3.2). Catalysed by UDP-glucose 4-epimerase: galE (I8E17_01105), galE (I8E17_16200).
2. UDP-alpha-D-galactose <=> UDP-alpha-D-galactofuranose (R00505, EC 5.4.99.9). Catalysed by UDP-galactopyranose mutase: glf (I8E17_09140).

## Reaction sequence 8 (genes listed for only part of it)
1. D-Ribulose 5-phosphate => D-Arabinose 5-phosphate. D-Arabinose 5-phosphate <=> D-Ribulose 5-phosphate (R01530, EC 5.3.1.13). Catalysed by arabinose-5-phosphate isomerase: I8E17_13040.
2. D-Arabinose 5-phosphate => 3-Deoxy-D-manno-octulosonate 8-phosphate. 3-Deoxy-D-manno-octulosonate 8-phosphate + Orthophosphate <=> Phosphoenolpyruvate + D-Arabinose 5-phosphate + H2O (R03254, EC 2.5.1.55). Catalysed by 2-dehydro-3-deoxyphosphooctonate aldolase (KDO 8-P synthase): kdsA (I8E17_07020).
3. 3-Deoxy-D-manno-octulosonate 8-phosphate => 3-Deoxy-D-manno-octulosonate. Reaction R03350. No gene is listed for this step.
4. 3-Deoxy-D-manno-octulosonate => CMP-3-deoxy-D-manno-octulosonate. CTP + 3-Deoxy-D-manno-octulosonate <=> Diphosphate + CMP-3-deoxy-D-manno-octulosonate (R03351, EC 2.7.7.38). Catalysed by 3-deoxy-manno-octulosonate cytidylyltransferase (CMP-KDO synthetase): I8E17_17670.

## Reaction sequence 9 (genes listed for only part of it)
1. 1,6-Anhydro-N-acetyl-beta-muramate => N-Acetylmuramic acid 6-phosphate. ATP + 1,6-Anhydro-N-acetyl-beta-muramate + H2O <=> ADP + N-Acetylmuramic acid 6-phosphate (R12755, EC 2.7.1.170). Catalysed by anhydro-N-acetylmuramic acid kinase: I8E17_21990.
2. N-Acetylmuramic acid 6-phosphate => N-Acetylmuramate. Reaction R11785. No gene is listed for this step.
3. N-Acetylmuramate => N-Acetylmuramic acid alpha-1-phosphate. N-Acetylmuramate + ATP <=> N-Acetylmuramic acid alpha-1-phosphate + ADP (R11024, EC 2.7.1.221). Catalysed by N-acetylmuramate 1-kinase: tsaE (I8E17_17115).
4. N-Acetylmuramic acid alpha-1-phosphate => UDP-N-acetylmuramate. N-Acetylmuramic acid alpha-1-phosphate + UTP <=> UDP-N-acetylmuramate + Diphosphate (R11025, EC 2.7.7.99). Catalysed by N-acetyl-alpha-D-muramate 1-phosphate uridylyltransferase: I8E17_17110.

## Reaction sequence 10 (genes listed for only part of it)
1. UDP-N-acetyl-alpha-D-glucosamine => UDP-N-acetyl-2-amino-2-deoxy-D-glucuronate. UDP-N-acetyl-alpha-D-glucosamine + 2 NAD+ + H2O <=> UDP-N-acetyl-2-amino-2-deoxy-D-glucuronate + 2 NADH + 2 H+ (R00421, EC 1.1.1.136). Catalysed by UDP-N-acetyl-D-glucosamine/UDP-N-acetyl-D-galactosamine dehydrogenase: I8E17_16230.
2. UDP-N-acetyl-2-amino-2-deoxy-D-glucuronate <=> UDP-N-acetyl-D-galactosaminuronic acid. Reaction R08706. No gene is listed for this step.
3. From the substrate of step 1: UDP-N-acetyl-alpha-D-glucosamine <=> UDP-N-acetyl-D-galactosamine. Reaction R00418. No gene is listed for this step.
4. UDP-N-acetyl-D-galactosamine => UDP-N-acetyl-D-galactosaminuronic acid. UDP-N-acetyl-D-galactosamine + 2 NAD+ + H2O <=> UDP-N-acetyl-D-galactosaminuronic acid + 2 NADH + 2 H+ (R06894, EC 1.1.1.-). Catalysed by UDP-N-acetyl-D-glucosamine/UDP-N-acetyl-D-galactosamine dehydrogenase: I8E17_16230.

## Further reactions
- CDP-3,6-dideoxy-D-glucose <=> CDP-3,6-dideoxy-D-mannose (R04266, EC 5.1.3.10). Catalysed by CDP-paratose 2-epimerase: I8E17_27510.
- UDP-glucuronate <=> UDP-D-galacturonate (R01385, EC 5.1.3.6). Catalysed by UDP-glucuronate 4-epimerase: I8E17_11985.
- D-Glucose 1-phosphate => ADP-glucose. ATP + D-Glucose 1-phosphate <=> Diphosphate + ADP-glucose (R00948, EC 2.7.7.27). Catalysed by glucose-1-phosphate adenylyltransferase: glgC (I8E17_13210).
- dTDP-6-deoxy-beta-L-talose <=> dTDP-L-rhamnose (R10279, EC 5.1.3.25). Catalysed by dTDP-L-rhamnose 4-epimerase: I8E17_27515.
- alpha-D-Glucose 6-phosphate <=> D-Fructose 6-phosphate (R13199, EC 5.3.1.9). Catalysed by glucose-6-phosphate isomerase: pgi (I8E17_00540).
- UDP-glucose => UDP-6-sulfoquinovose. UDP-glucose + Sulfite <=> UDP-6-sulfoquinovose + H2O (R05775, EC 3.13.1.1). Catalysed by UDP-sulfoquinovose synthase: I8E17_12535.
- UDP-L-arabinose <=> UDP-L-arabinofuranose (R09009, EC 5.4.99.9). Catalysed by UDP-galactopyranose mutase: glf.
- N-Acetyl-D-glucosamine => N-Acetyl-alpha-D-glucosamine 1-phosphate. N-Acetyl-D-glucosamine + ATP <=> N-Acetyl-alpha-D-glucosamine 1-phosphate + ADP (R08968, EC 2.7.1.162, 2.7.1.-). Catalysed by N-acetylmuramate 1-kinase: tsaE.
- D-Fructose => D-Fructose 6-phosphate. ATP + D-Fructose <=> ADP + D-Fructose 6-phosphate (R00760, EC 2.7.1.4). Catalysed by fructokinase: I8E17_00535.

This pathway is Biosynthesis of nucleotide sugars - Rhizobium sp. AB2/73.
KEGG pathway rhib01250
Class: Pathway map

## Modules complete in this genome
- UDP-Glc biosynthesis, Glc => UDP-Glc (M00549)
- dTDP-L-Rha biosynthesis, Glc-1P => dTDP-L-Rha (M00793)
- UDP-GlcNAc biosynthesis, prokaryotes, Fru-6P => UDP-GlcNAc (M00909)
- UDP-MurNAc biosynthesis, Fru-6P => UDP-MurNAc (M00995)
- UDP-Xyl/L-Ara biosynthesis, UDP-Glc => UDP-Xyl => UDP-L-Ala (M00997)
- UDP-GlcA/GalA biosynthesis, UDP-Glc => UDP-GlcA => UDP-GalA (M00999)
- UDP-QuiNAc biosynthesis, UDP-GlcNAc => UDP-QuiNAc (M01009)
- UDP-Galf biosynthesis, UDP-Glc => UDP-Galf (M01004)
- GDP-Man biosynthesis, Fru-6P => GDP-Man (M01000)
